. (ModelSEED/MicrobiomeNotebooks): Butanoate metabolism
Organism: Subdoligranulum variabile DSM 15176
3 reactions and 3 genes.
The model file names no subsystems; reactions are grouped by the subsystem or pathway that their identifiers have in BiGG, VMH, KEGG or MetaCyc, so a group may be only a fragment of its pathway.

reaction | equation | compartment | EC | gene rule | PMID
rxn00988_c0: Acetoacetate:CoA ligase (AMP-forming) | ATP + CoA + Acetoacetate → PPi + AMP + H+ + Acetoacetyl-CoA | cytosol | 6.2.1.16 | LNLACP_04405 | -
rxn00871_c0: butanoyl-CoA:phosphate butanoyltransferase | Phosphate + Butyryl-CoA → CoA + Butanoylphosphate | cytosol | 2.3.1.19 | LNLACP_10890 | -
rxn01236_c0: ATP:butanoate 1-phosphotransferase | ADP + Butanoylphosphate → ATP + Butyrate | cytosol | 2.7.2.7 | LNLACP_10885 | -

Genes: LNLACP_04405, LNLACP_10890, LNLACP_10885